One subsystem of AGORA 1.03 Corynebacterium propinquum DSM 44285, a genome-scale metabolic model of Corynebacterium propinquum DSM 44285: 18 reactions and 4 genes.

- L-alanyl-L-aspartate + H2O ⇌ L-alanine + L-aspartate(1-) in the cytosol. Hydrolysis of L-alanyl-L-aspartate, encoded by g.29586.CDS.349 or g.29586.CDS.1250 or g.29586.CDS.163 or g.29586.CDS.1770.
- L-alanyl-L-glutamine + H2O ⇌ L-alanine + L-glutamine in the cytosol. Hydrolysis of L-alanyl-L-glutamine, encoded by g.29586.CDS.349 or g.29586.CDS.1250 or g.29586.CDS.163 or g.29586.CDS.1770.
- L-alanyl-L-glutamate + H2O ⇌ L-alanine + L-glutamate(1-) in the cytosol. Hydrolysis of L-alanyl-L-glutamate, encoded by g.29586.CDS.349 or g.29586.CDS.1250 or g.29586.CDS.163 or g.29586.CDS.1770.
- L-alanylglycine + H2O ⇌ L-alanine + Glycine in the cytosol. Hydrolysis of L-alanylglycine, encoded by g.29586.CDS.349 or g.29586.CDS.1250 or g.29586.CDS.163 or g.29586.CDS.1770.
- L-alanyl-L-histidine + H2O ⇌ L-alanine + L-histidine in the cytosol. Hydrolysis of L-alanyl-L-histidine, encoded by g.29586.CDS.349 or g.29586.CDS.1250 or g.29586.CDS.163 or g.29586.CDS.1770.
- L-alanyl-L-leucine + H2O ⇌ L-alanine + L-leucine in the cytosol. Hydrolysis of L-alanyl-L-leucine, encoded by g.29586.CDS.349 or g.29586.CDS.1250 or g.29586.CDS.163 or g.29586.CDS.1770.
- L-alanyl-L-threonine + H2O ⇌ L-alanine + L-threonine in the cytosol. Hydrolysis of L-alanyl-L-threonine, encoded by g.29586.CDS.349 or g.29586.CDS.1250 or g.29586.CDS.163 or g.29586.CDS.1770.
- H2O + L-methionyl-L-alanine ⇌ L-alanine + L-methionine in the cytosol. Hydrolysis of L-methionyl-L-alanine, encoded by g.29586.CDS.349 or g.29586.CDS.1250 or g.29586.CDS.163 or g.29586.CDS.1770.
- Glycyl-L-methionine + H2O ⇌ Glycine + L-methionine in the cytosol. Hydrolysis of Glycyl-L-methionine, encoded by g.29586.CDS.349 or g.29586.CDS.1250 or g.29586.CDS.163 or g.29586.CDS.1770.
- Glycyl-L-asparagine + H2O ⇌ L-asparagine + Glycine in the cytosol. Hydrolysis of Glycyl-L-asparagine, encoded by g.29586.CDS.349 or g.29586.CDS.1250 or g.29586.CDS.163 or g.29586.CDS.1770.
- Glycyl-L-aspartate + H2O ⇌ L-aspartate(1-) + Glycine in the cytosol. Hydrolysis of Glycyl-L-aspartate, encoded by g.29586.CDS.349 or g.29586.CDS.1250 or g.29586.CDS.163 or g.29586.CDS.1770.
- Glycyl-L-glutamine + H2O ⇌ L-glutamine + Glycine in the cytosol. Hydrolysis of Glycyl-L-glutamine, encoded by g.29586.CDS.349 or g.29586.CDS.1250 or g.29586.CDS.163 or g.29586.CDS.1770.
- Glycyl-L-glutamate + H2O ⇌ L-glutamate(1-) + Glycine in the cytosol. Hydrolysis of Glycyl-L-glutamate, encoded by g.29586.CDS.349 or g.29586.CDS.1250 or g.29586.CDS.163 or g.29586.CDS.1770.
- Glycylleucine + H2O ⇌ Glycine + L-leucine in the cytosol. Hydrolysis of Glycylleucine (EC 3.4.11.2), encoded by g.29586.CDS.349 or g.29586.CDS.1250 or g.29586.CDS.163 or g.29586.CDS.1770.
- Glycylphenylalanine + H2O ⇌ Glycine + L-phenylalanine in the cytosol. Hydrolysis of Glycylphenylalanine (EC 3.4.11.2, 3.4.13), encoded by g.29586.CDS.349 or g.29586.CDS.1250 or g.29586.CDS.163 or g.29586.CDS.1770.
- Glycylproline + H2O ⇌ Glycine + L-proline in the cytosol. Hydrolysis of Prolylglycine (EC 3.4.13.18), encoded by g.29586.CDS.349 or g.29586.CDS.1250 or g.29586.CDS.163 or g.29586.CDS.1770.
- Glycyl-L-tyrosine + H2O ⇌ Glycine + L-tyrosine in the cytosol. Hydrolysis of Glycyl-L-tyrosine, encoded by g.29586.CDS.349 or g.29586.CDS.1250 or g.29586.CDS.163 or g.29586.CDS.1770.
- Gly-Cys + H2O → L-cysteine + Glycine in the cytosol. Gly-Cys aminopeptidase, encoded by g.29586.CDS.349 or g.29586.CDS.1250 or g.29586.CDS.163 or g.29586.CDS.1770.

Subsystem: Peptide metabolism